# Pentose and glucuronate interconversions - Agrobacterium tumefaciens Ach5
KEGG pathway atf00040
Organism: Agrobacterium tumefaciens Ach5 (Prokaryotes > Bacteria > Alphaproteobacteria > Agrobacterium)
Projected from a reference pathway through KEGG orthologs, so not all of it need apply to this organism.
Class: Metabolism > Carbohydrate metabolism

[Reactions]
  UDP-glucose <=> UDP-glucuronate. UDP-glucose + H2O + 2 NAD+ <=> UDP-glucuronate + 2 NADH + 2 H+ (R00286, EC 1.1.1.22). Catalysed by UDPglucose 6-dehydrogenase: ugdH (Ach5_39220).
  Xylitol <=> D-Xylulose. Xylitol + NAD+ <=> D-Xylulose + NADH + H+ (R01896, EC 1.1.1.9). Catalysed by D-xylulose reductase: Ach5_40550.
  D-Xylulose <=> D-Xylulose 5-phosphate. ATP + D-Xylulose <=> ADP + D-Xylulose 5-phosphate (R01639, EC 2.7.1.17). Catalysed by xylulokinase: xylB (Ach5_41790).
  D-Glucose 1-phosphate => UDP-glucose. UTP + D-Glucose 1-phosphate <=> Diphosphate + UDP-glucose (R00289, EC 2.7.7.9). Catalysed by UTP--glucose-1-phosphate uridylyltransferase: galU (Ach5_35690), exoN (Ach5_38300).
  D-Fructuronate <=> D-Mannonate. D-Mannonate + NAD+ <=> D-Fructuronate + NADH + H+ (R02454, EC 1.1.1.57). Catalysed by fructuronate reductase: uxuB (Ach5_40490).
  D-Mannonate <=> 2-Dehydro-3-deoxy-D-gluconate. D-Mannonate <=> 2-Dehydro-3-deoxy-D-gluconate + H2O (R05606, EC 4.2.1.8). Catalysed by mannonate dehydratase: uxuA (Ach5_40500), uxuA (Ach5_43350), uxuA (Ach5_31020).
  D-Tagaturonate => D-Altronate. D-Altronate + NAD+ <=> D-Tagaturonate + NADH + H+ (R02555, EC 1.1.1.58). Catalysed by tagaturonate reductase: uxaB (Ach5_26970).
  3-Dehydro-L-gulonate => 3-Dehydro-L-gulonate 6-phosphate. 3-Dehydro-L-gulonate + ATP <=> 3-Dehydro-L-gulonate 6-phosphate + ADP (R07127, EC 2.7.1.53). Catalysed by L-xylulokinase: lyxK (Ach5_36540).
  L-Xylulose <=> L-Xylulose 5-phosphate. ATP + L-Xylulose <=> ADP + L-Xylulose 5-phosphate (R01901, EC 2.7.1.53). Catalysed by L-xylulokinase: lyxK.
  L-Xylulose <=> L-Lyxose (R01906, EC 5.3.1.-). Catalysed by L-rhamnose isomerase / sugar isomerase: rhaA (Ach5_33430).
  D-Xylonate <=> 2-Dehydro-3-deoxy-D-xylonate. D-Xylonate <=> 2-Dehydro-3-deoxy-D-xylonate + H2O (R02429, EC 4.2.1.82). Catalysed by xylonate dehydratase: Ach5_26200, ilvD (Ach5_30660).
  2,5-Dioxopentanoate => 2-Oxoglutarate. 2,5-Dioxopentanoate + NADP+ + H2O <=> 2-Oxoglutarate + NADPH + H+ (R00264, EC 1.2.1.26). Catalysed by 2,5-dioxopentanoate dehydrogenase: aldH (Ach5_31040).
  D-Xylose <=> D-Xylulose (R01432, EC 5.3.1.5). Catalysed by xylose isomerase: xylA (Ach5_41800).
  5-Dehydro-4-deoxy-D-glucuronate <=> (4S)-4,6-Dihydroxy-2,5-dioxohexanoate (R04383, EC 5.3.1.17). Catalysed by 4-deoxy-L-threo-5-hexosulose-uronate ketol-isomerase: kduI (Ach5_29970).
  4-Deoxy-L-threo-hex-4-enopyranuronate <=> 5-Dehydro-4-deoxy-D-glucuronate (R13196, EC 4.2.99.25). Catalysed by unsaturated pyranuronate lyase: kdgF (Ach5_30000).
  2-Dehydro-3-deoxy-D-gluconate <=> (4S)-4,6-Dihydroxy-2,5-dioxohexanoate. 2-Dehydro-3-deoxy-D-gluconate + NAD+ <=> (4S)-4,6-Dihydroxy-2,5-dioxohexanoate + NADH + H+ (R01542, EC 1.1.1.127). Catalysed by 2-dehydro-3-deoxy-D-gluconate 5-dehydrogenase: kduD (Ach5_29960).
  D-Ribulose 5-phosphate <=> D-Xylulose 5-phosphate (R01529, EC 5.1.3.1). Catalysed by ribulose-phosphate 3-epimerase: rpe (Ach5_17580).
  D-Ribulose <=> D-Ribulose 5-phosphate. ATP + D-Ribulose <=> ADP + D-Ribulose 5-phosphate (R01526, EC 2.7.1.47). Catalysed by D-ribulokinase: Ach5_40610, Ach5_41550.
  Ribitol <=> D-Ribulose. Ribitol + NAD+ <=> D-Ribulose + NADH + H+ (R01895, EC 1.1.1.56). Catalysed by ribitol 2-dehydrogenase: rdh (Ach5_40600).
